One subsystem of Path2Models BMID000000141693, a genome-scale metabolic model of Bifidobacterium longum subsp. infantis (strain ATCC 15697 / DSM 20088 / JCM 1222 / NCTC 11817 / S12): 33 reactions and 26 genes.
The model assigns no subsystems; reactions are grouped by the KEGG pathway of their KEGG reaction, so a group may be only a fragment of its pathway. Arrows are two-way because the pipeline did not curate directions.

reaction | equation | compartment | EC | gene rule | PMID
L-serine hydro-lyase (adding homocysteine; L-cystathionine-forming) | H2O + L-cystathionine dizwitterion <=> homocysteine zwitterion + L-serine | intracellular | 4.2.1.22 | Blon_2004 | -
L-cystathionine L-homocysteine-lyase (deaminating; pyruvate-forming) | H2O + L-cystathionine dizwitterion <=> homocysteine zwitterion + NH4(+) + pyruvate | intracellular | 4.4.1.8 | Blon_0652 or Blon_0748 or Blon_2320 | -
5-Methyltetrahydropteroyltri-L-glutamate:L-homocysteine S-methyltransferase | homocysteine zwitterion + 5-methyltetrahydropteroyltri-L-glutamate(4-) <=> tetrahydropteroyltri-L-glutamate(4-) + L-methionine zwitterion | intracellular | 2.1.1.14 | Blon_1455 | -
R07396 | 4-methylthio-2-oxobutanoate + L-glutamate <=> 2-oxoglutarate + L-methionine zwitterion | intracellular | 2.6.1.2, 2.6.1.42, 2.6.1.5, 2.6.1.57, 2.6.1.6, 2.6.1.73 | Blon_1937 | -
L-cysteate:2-oxoglutarate aminotransferase | 2-oxoglutarate + L-cysteate(1-) <=> 3-sulfonatopyruvate(2-) + L-glutamate | intracellular | 2.6.1.1 | Blon_0491 or Blon_1439 | -
3-sulfino-L-alanine:2-oxoglutarate aminotransferase | 2-oxoglutarate + 3-sulfino-L-alanine <=> 3-sulfinyl-pyruvate + L-glutamate | intracellular | 2.6.1.-, 2.6.1.1 | Blon_0491 or Blon_1439 | -
L-Cysteine:2-oxoglutarate aminotransferase | 2-oxoglutarate + L-cysteine zwitterion <=> 3-mercaptopyruvate + L-glutamate | intracellular | 2.6.1.1, 2.6.1.3 | Blon_0491 or Blon_1439 | -
L-cysteine:2-oxoglutarate aminotransferase | 2-oxoglutarate + L-cysteine zwitterion <=> 3-mercaptopyruvate + glutamate(1-) | intracellular | 2.6.1.1 | Blon_0491 or Blon_1439 | -
3-Mercaptolactate:NAD+ oxidoreductase | H(+) + NADH(2-) + 3-mercaptopyruvate <=> NAD(+) + 3-Mercaptolactate | intracellular | 1.1.1.27 | Blon_0840 or Blon_1090 | -
L-Homoserine:NAD+ oxidoreductase | H(+) + NADH(2-) + L-aspartate 4-semialdehyde <=> L-homoserine zwitterion + NAD(+) | intracellular | 1.1.1.3 | Blon_2316 | -
L-homoserine:NADP+ oxidoreductase | H(+) + L-aspartate 4-semialdehyde + NADPH <=> L-homoserine zwitterion + NADP(+) | intracellular | 1.1.1.3 | Blon_2316 | -
Succinyl-CoA:L-homoserine O-succinyltransferase | CoA + O-succinyl-L-homoserinate(1-) <=> L-homoserine zwitterion + succinyl-CoA(5-) | intracellular | 2.3.1.46 | Blon_0302 | -
L-Aspartate-4-semialdehyde:NADP+ oxidoreductase (phosphorylating) | H(+) + 4-phosphonato-L-aspartic acid(2-) + NADPH <=> L-aspartate 4-semialdehyde + NADP(+) + phosphate | intracellular | 1.2.1.11 | Blon_0166 | -
ATP:L-methionine S-adenosyltransferase | H2O + ATP + L-methionine zwitterion <=> diphosphate(3-) + S-adenosyl-L-methionine + phosphate | intracellular | 2.5.1.6 | Blon_2136 | -
S-Adenosyl-L-methionine:DNA (cytosine-5-)-methyltransferase | H(+) + a DNA 5-methylcytosine + S-adenosyl-L-homocysteine <=> DNA-Cytosines + S-adenosyl-L-methionine | intracellular | 2.1.1.37 | Blon_0092 or Blon_1145 or Blon_1526 | -
S-Adenosyl-L-methionine:L-homocysteine S-methyltransferase | H(+) + S-adenosyl-L-homocysteine + L-methionine zwitterion <=> homocysteine zwitterion + S-adenosyl-L-methionine | intracellular | 2.1.1.-, 2.1.1.10 | Blon_1455 | -
S-Adenosyl-L-homocysteine hydrolase | S-adenosyl-L-homocysteine + H2O <=> homocysteine zwitterion + adenosine | intracellular | 3.3.1.1 | Blon_1952 | -
S-(5-deoxy-D-ribos-5-yl)-L-homocysteine homocysteine-lyase [(4S)-4,5-dihydroxypentan-2,3-dione-forming] | homocysteine zwitterion + (S)-4,5-dihydroxypentane-2,3-dione <=> S-(5-deoxy-D-ribos-5-yl)-L-homocysteine zwitterion | intracellular | 4.4.1.21 | Blon_2000 | -
S-Adenosyl-L-homocysteine homocysteinylribohydrolase | adenine + S-(5-deoxy-D-ribos-5-yl)-L-homocysteine zwitterion <=> S-adenosyl-L-homocysteine + H2O | intracellular | 3.2.2.9 | Blon_0359 | -
O4-succinyl-L-homoserine:hydrogen sulfide S-(3-amino-3-carboxypropyl)transferase | O-succinyl-L-homoserinate(1-) + hydrogen sulfide <=> homocysteine zwitterion + succinate(2-) | intracellular | 2.5.1.-, 2.5.1.48, 4.2.99.9 | Blon_2003 | -
O-acetyl-L-homoserine acetate-lyase (L-homocysteine forming) | H(+) + thioredoxin + trioxidosulfanidosulfate(1-) + O-acetyl-L-homoserine zwitterion <=> homocysteine zwitterion + thioredoxin disulfide + acetate + HSO(3)(-) | intracellular | 2.5.1.49 | Blon_2003 or Blon_0757 or Blon_1696 | -
O-Acetyl-L-homoserine succinate-lyase (adding cysteine) | H(+) + acetate + L-cystathionine dizwitterion <=> L-cysteine zwitterion + O-acetyl-L-homoserine zwitterion | intracellular | 2.5.1.48, 2.5.1.49, 4.2.99.9 | Blon_2003 | -
O-acetyl-L-homoserine:hydrogen sulfide S-(3-amino-3-carboxypropyl)transferase | O-acetyl-L-homoserine zwitterion + hydrogen sulfide <=> homocysteine zwitterion + acetate | intracellular | 2.5.1.49, 4.2.99.10, 4.2.99.8 | Blon_0757 or Blon_1696 or Blon_2003 | -
5-Methyltetrahydrofolate:L-homocysteine S-methyltransferase | L-methionine zwitterion + (6S)-5,6,7,8-tetrahydrofolate <=> homocysteine zwitterion + 5-methyltetrahydrofolate(2-) | intracellular | 2.1.1.13, 2.1.1.14 | Blon_1455 | -
Trimethylaminoacetate:L-homosysteine S-methyltransferase | homocysteine zwitterion + betaine <=> N,N-dimethylglycine zwitterion + L-methionine zwitterion | intracellular | 2.1.1.5 | Blon_1455 | -
L-Methionine:oxygen oxidoreductase (deaminating) | H2O + dioxygen + L-methionine zwitterion <=> NH4(+) + hydrogen peroxide + 4-methylthio-2-oxobutanoate | intracellular | 1.4.3.2 | Blon_1937 | -
L-Cystine L-Cysteine-lyase (deaminating) | H2O + L-cystine zwitterion <=> NH4(+) + pyruvate + 3-disulfanyl-L-alanine zwitterion | intracellular | 4.4.1.1, 4.4.1.8 | Blon_0652 or Blon_0748 or Blon_2320 | -
L-Cysteine hydrogen-sulfide-lyase (deaminating; pyruvate-forming) | H2O + L-cysteine zwitterion <=> H(+) + NH4(+) + pyruvate + hydrogen sulfide | intracellular | 4.1.99.1, 4.4.1.1, 4.4.1.8 | Blon_0652 or Blon_0748 or Blon_2320 | -
O-Succinyl-L-homoserine succinate-lyase (deaminating; 2-oxobutanoate-forming) | H(+) + H2O + O-succinyl-L-homoserinate(1-) <=> 2 H(+) + NH4(+) + 2-oxobutanoate + succinate(2-) | intracellular | 2.5.1.48, 4.2.99.9 | Blon_2003 | -
O-Succinyl-L-homoserine succinate-lyase (adding cysteine) | H(+) + succinate(2-) + L-cystathionine dizwitterion <=> L-cysteine zwitterion + O-succinyl-L-homoserinate(1-) | intracellular | 2.5.1.48, 4.2.99.9 | Blon_2003 | -
L-Serine hydro-lyase | 2-aminoacrylic acid + H2O <=> L-serine | intracellular | 4.3.1.17 | Blon_1778 | -
ATP:L-aspartate 4-phosphotransferase | ATP + L-aspartate(1-) <=> 4-phosphonato-L-aspartic acid(2-) + ADP | intracellular | 2.7.2.4 | Blon_0164 or Blon_0165 | -
Methylthioadenosine methylthioribohydrolase | adenine + 5-S-methyl-5-thio-alpha-D-ribofuranose <=> 5'-S-methyl-5'-thioadenosine + H2O | intracellular | 3.2.2.16, 3.2.2.9 | Blon_0359 | -

Subsystem: Cysteine and methionine metabolism